# Vitamin B6 metabolism - Alteromonas sp. I4
KEGG pathway alto00750
Organism: Alteromonas sp. I4 (Prokaryotes > Bacteria > other Gammaproteobacteria > Alteromonas)
Derived from the reference map by orthology, which does not show that the pathway is active here.
Only part of this genome's gene assignments is listed here.
Class: Metabolism > Metabolism of cofactors and vitamins

Pyridoxal phosphate biosynthesis, erythrose-4P => pyridoxal-P (module M00124, complete in this genome)
1) D-Erythrose 4-phosphate <=> 4-Phospho-D-erythronate. D-Erythrose 4-phosphate + NAD+ + H2O <=> 4-Phospho-D-erythronate + NADH + H+ (R01825, EC 1.2.1.72). Catalysed by D-erythrose 4-phosphate dehydrogenase: epd (AltI4_33900).
2) 4-Phospho-D-erythronate <=> 2-Oxo-3-hydroxy-4-phosphobutanoate. 4-Phospho-D-erythronate + NAD+ <=> 2-Oxo-3-hydroxy-4-phosphobutanoate + NADH + H+ (R04210, EC 1.1.1.290). Catalysed by erythronate-4-phosphate dehydrogenase: pdxB (AltI4_16460).
3) 2-Oxo-3-hydroxy-4-phosphobutanoate <=> O-Phospho-4-hydroxy-L-threonine. O-Phospho-4-hydroxy-L-threonine + 2-Oxoglutarate <=> 2-Oxo-3-hydroxy-4-phosphobutanoate + L-Glutamate (R05085, EC 2.6.1.52). Catalysed by phosphoserine aminotransferase: serC (AltI4_22770).
4) O-Phospho-4-hydroxy-L-threonine => 2-Amino-3-oxo-4-phosphonooxybutyrate. O-Phospho-4-hydroxy-L-threonine + NAD+ <=> 2-Amino-3-oxo-4-phosphonooxybutyrate + NADH + H+ (R05681, EC 1.1.1.262). Catalysed by 4-hydroxythreonine-4-phosphate dehydrogenase: pdxA (AltI4_34700).
5) 2-Amino-3-oxo-4-phosphonooxybutyrate => 3-Amino-2-oxopropyl phosphate. 2-Amino-3-oxo-4-phosphonooxybutyrate <=> 3-Amino-2-oxopropyl phosphate + CO2 (R07406, EC 1.1.1.262). Catalysed by 4-hydroxythreonine-4-phosphate dehydrogenase: pdxA.
6) 3-Amino-2-oxopropyl phosphate => Pyridoxine phosphate. 3-Amino-2-oxopropyl phosphate + 1-Deoxy-D-xylulose 5-phosphate <=> Pyridoxine phosphate + Orthophosphate + 2 H2O (R05838, EC 2.6.99.2). Catalysed by pyridoxine 5-phosphate synthase: pdxJ (AltI4_34610).
7) Pyridoxine phosphate => Pyridoxal phosphate. Pyridoxine phosphate + Oxygen <=> Hydrogen peroxide + Pyridoxal phosphate (R00278, EC 1.4.3.5). Catalysed by pyridoxamine 5'-phosphate oxidase: pdxH_1 (AltI4_12850), AltI4_23960, pdxH_2 (AltI4_37170).

Further reactions
* Pyridoxine <=> Pyridoxal. Pyridoxine + Oxygen <=> Pyridoxal + Hydrogen peroxide (R01711, EC 1.4.3.5). Catalysed by pyridoxamine 5'-phosphate oxidase: pdxH_1, AltI4_23960, pdxH_2.
* Pyridoxamine phosphate => Pyridoxal phosphate. Pyridoxamine phosphate + H2O + Oxygen <=> Pyridoxal phosphate + Ammonia + Hydrogen peroxide (R00277, EC 1.4.3.5). Catalysed by pyridoxamine 5'-phosphate oxidase: pdxH_1, AltI4_23960, pdxH_2.
* Pyridoxamine <=> Pyridoxal. Pyridoxamine + H2O + Oxygen <=> Pyridoxal + Ammonia + Hydrogen peroxide (R01710, EC 1.4.3.5). Catalysed by pyridoxamine 5'-phosphate oxidase: pdxH_1, AltI4_23960, pdxH_2.

Modules complete in this genome
* Pyridoxal phosphate biosynthesis, erythrose-4P => pyridoxal-P (M00124)
